One subsystem of SRR9220042.asm1 (Gibbons-Lab/2021_microbiome_course_data), a genome-scale metabolic model of an organism or community that the file does not name: 10 reactions and 1 gene.
The model file names no subsystems; reactions are grouped by the subsystem or pathway that their identifiers have in BiGG, VMH, KEGG or MetaCyc, so a group may be only a fragment of its pathway.

- H+ + Nicotinamide adenine dinucleotide - reduced + O2 + P-methyltoluene => 4-methylbenzyl alcohol + H2O + Nicotinamide adenine dinucleotide in the cytosol. Toluene monooxygenase  pWW0 (EC 1.14.13.-), no gene assigned.
- 4-methylbenzyl alcohol + Nicotinamide adenine dinucleotide => P-methylbenzaldehyde + H+ + Nicotinamide adenine dinucleotide - reduced in the cytosol. Benzyl alcohol dehydrogenase (EC 1.1.1.21, 1.1.1.90), no gene assigned.
- P-methylbenzaldehyde + H2O + Nicotinamide adenine dinucleotide => 2 H+ + Nicotinamide adenine dinucleotide - reduced + P-toluate in the cytosol. Benzaldehyde dehydrogenase (EC 1.2.1.28, 1.2.1.3, 1.2.1.7), no gene assigned.
- H+ + Nicotinamide adenine dinucleotide - reduced + O2 + P-toluate => Cis-1,2-Dihydroxy-4-methylcyclohexa-3,5-diene-1-carboxylate + Nicotinamide adenine dinucleotide in the cytosol. Benzoate 1 2 dioxygenase (EC 1.14.12.-, 1.14.12.10), no gene assigned.
- Cis-1,2-Dihydroxy-4-methylcyclohexa-3,5-diene-1-carboxylate + Nicotinamide adenine dinucleotide => 4-Methylcatechol + CO2 + Nicotinamide adenine dinucleotide - reduced in the cytosol. 1 2 dihydrodihydroxybenzoate dehydrogenase (EC 1.3.1.67), no gene assigned.
- 4-Methylcatechol + O2 => H+ + 2-Hydroxy-5-methyl-cis,cis-muconic semialdehyde in the cytosol. Catechol 2 3 dioxygenase (EC 1.13.11.2), no gene assigned.
- H2O + 2-Hydroxy-5-methyl-cis,cis-muconic semialdehyde => 2-Hydroxy-cis-hex-2,4-dienoate + Formate + H+ in the cytosol. 2 hydroxymuconic semi aldehyde  p xylene (EC 3.7.1.9), no gene assigned.
- 2-Hydroxy-cis-hex-2,4-dienoate + H2O => 4-Hydroxy-2-oxohexanoic acid in the cytosol. 2 oxopent 4 enoate hydratase p xylene (EC 4.2.1.132, 4.2.1.80), no gene assigned.
- 4-Hydroxy-2-oxohexanoic acid => Propanal + Pyruvate in the cytosol. 4-hydroxy-2-oxopentanoate aldolase(p-xylene) (EC 4.1.2.n4, 4.1.3.39, 4.1.3.43), encoded by k141_168_11.
- H+ + Nicotinamide adenine dinucleotide - reduced + O2 + Toluene => Benzyl alcohol + H2O + Nicotinamide adenine dinucleotide in the cytosol. Toluene monooxygenase  pWW0 (EC 1.14.13, 1.14.13.), no gene assigned.

Subsystem: Aromatic Compounds Degradation, Toluene Pathway